Glycolysis / Gluconeogenesis in an organism or community that the file does not name
Subsystem of test (mcpalumbo/fasttarget), a genome-scale metabolic model of an organism or community that the file does not name. It holds 5 reactions and 4 genes.
The model file names no subsystems; reactions are grouped by the subsystem or pathway that their identifiers have in BiGG, VMH, KEGG or MetaCyc, so a group may be only a fragment of its pathway.

1. alpha-D-Glucose 6-phosphate ketol-isomerase, EC 5.1.3.15
   alpha-D-glucose 6-phosphate <=> beta-D-glucose 6-phosphate  (CCO-CYTOSOL)

2. 3PGAREARR-RXN, EC 5.4.2.12
   2-phospho-D-glycerate <=> 3-phospho-D-glycerate  (CCO-CYTOSOL)
   Genes: gpmI [MPN_RS03565]

3. 2PGADEHYDRAT-RXN, EC 4.2.1.11
   2-phospho-D-glycerate <=> phosphoenolpyruvate + H2O  (CCO-CYTOSOL)
   Genes: eno [MPN_RS03450]

4. 2-(alpha-hydroxyethyl)-TPP:[dihydrolipoyllysine-residue acetyltransferase]-lipoyllysine acetyltransferase
   2-(alpha-hydroxyethyl)thiamine diphosphate + a [pyruvate dehydrogenase E2 protein] N6-lipoyl-L-lysine => a [pyruvate dehydrogenase E2 protein] N6-S-acetyldihydrolipoyl-L-lysine + thiamine diphosphate  (CCO-CYTOSOL)
   Genes: pdhA [MPN_RS02210] or pdhB [MPN_RS02205]

5. pyruvate:thiamin diphosphate acetaldehydetransferase
   H+ + pyruvate + thiamine diphosphate => 2-(alpha-hydroxyethyl)thiamine diphosphate + CO2  (CCO-CYTOSOL)
   Genes: pdhA [MPN_RS02210] or pdhB [MPN_RS02205]

Genes: pdhA, pdhB, gpmI, eno